# De Novo Triacylglycerol Biosynthesis TG(20:2(11Z,14Z)/22:4(7Z,10Z,13Z,16Z)/18:3(9Z,12Z,15Z)) (PW142871)

Organism: Mus musculus
Category: Metabolic
Propagated by homology from PW035686

## Description
A triglyceride (TG, triacylglycerol, TAG, or triacylglyceride) is an ester derived from glycerol and three fatty acids. Triglycerides are the main constituents of body fat in humans and other animals, as well as vegetable fat. They are also present in the blood to enable the bidirectional transference of adipose fat and blood glucose from the liver, and are a major component of human skin oils. (Wikipedia) De novo biosynthesis of triglycerides is also known as the phosphatidic acid pathway, and it is mainly associated with the liver and adipose tissue. All membrane-localized enzymes are coloured dark green in the image. First, dihydroxyacetone phosphate (or glycerone phosphate) from glycolysis is used by the cytosolic enzyme glycerol-3-phosphate dehydrogenase [NAD(+)] to synthesize sn-glycerol 3-phosphate. Second, the mitochondrial outer membrane enzyme glycerol-3-phosphate acyltransferase esterifies an acyl-group to the sn-1 position of sn-glycerol 3-phosphate to form 1-acyl-sn-glycerol 3-phosphate (lysophosphatidic acid or LPA). The next three steps are localized to the endoplasmic reticulum membrane. The enzyme 1-acyl-sn-glycerol-3-phosphate acyltransferase converts LPA into phosphatidic acid (1,2-diacyl-sn-glycerol 3-phosphate) by esterifying an acyl-group to the sn-2 position of the glycerol backbone. Next, magnesium-dependent phosphatidate phosphatase catalyzes the conversion of phosphatidic acid into diacylglycerol. Last, the enzyme diacylglycerol O-acyltransferase synthesizes triacylglycerol from diacylglycerol and a fatty acyl-CoA.